One subsystem of iJO1366 (dn8-bit/Muacc), a genome-scale metabolic model of Escherichia coli str. K-12 substr. MG1655: 134 reactions and 53 genes.

reaction | equation | compartment | EC | gene rule | PMID
UTP-glucose-1-phosphate uridylyltransferase (irreversible) | UTP + H+ + D-Glucose 1-phosphate -> Diphosphate + UDPglucose | cytoplasm | 2.7.7.9 | galU | -
UDPglucose 6-dehydrogenase | 2 Nicotinamide adenine dinucleotide + H2O + UDPglucose -> 3 H+ + UDP-D-glucuronate + 2 Nicotinamide adenine dinucleotide - reduced | cytoplasm | 1.1.1.22 | ugd | -
fatty-acid-CoA ligase (tetradecanoate transport via vectoral Co-A coupling) | Coenzyme A [cytoplasm] + ATP [cytoplasm] + tetradecanoate (n-C14:0) [periplasm] + H+ [periplasm] -> AMP [cytoplasm] + Diphosphate [cytoplasm] + H+ [cytoplasm] + Tetradecanoyl-CoA (n-C14:0CoA) [cytoplasm] | several | 6.2.1.3 | fadK or fadD | -
fatty-acid-CoA thioesterase (tetradecanoate) | Tetradecanoyl-CoA (n-C14:0CoA) + H2O -> H+ + Coenzyme A + tetradecanoate (n-C14:0) | cytoplasm | 3.1.2.2 | tesB | -
acyl-[acyl-carrier-protein] synthetase (n-C14:0) | ATP + tetradecanoate (n-C14:0) + acyl carrier protein -> AMP + Myristoyl-ACP (n-C14:0ACP) + Diphosphate | cytoplasm | 6.2.1.20 | aas and acpP | -
3-oxoacyl-[acyl-carrier-protein] synthase (n-C16:0) | Myristoyl-ACP (n-C14:0ACP) + H+ + Malonyl-[acyl-carrier protein] -> 3-Oxohexadecanoyl-[acyl-carrier protein] + CO2 + acyl carrier protein | cytoplasm | 2.3.1.41 | fabB or fabF | -
3-oxoacyl-[acyl-carrier-protein] reductase (n-C16:0) | H+ + Nicotinamide adenine dinucleotide phosphate - reduced + 3-Oxohexadecanoyl-[acyl-carrier protein] <-> Nicotinamide adenine dinucleotide phosphate + R-3-hydroxypalmitoyl-[acyl-carrier protein] | cytoplasm | 1.1.1.100 | fabG | -
3-hydroxyacyl-[acyl-carrier-protein] dehydratase (n-C16:0) | R-3-hydroxypalmitoyl-[acyl-carrier protein] -> trans-Hexadec-2-enoyl-[acyl-carrier protein] + H2O | cytoplasm | 4.2.1.61 | fabA or fabZ | -
enoyl-[acyl-carrier-protein] reductase (NADH) (n-C16:0) | trans-Hexadec-2-enoyl-[acyl-carrier protein] + H+ + Nicotinamide adenine dinucleotide - reduced -> Nicotinamide adenine dinucleotide + Palmitoyl-ACP (n-C16:0ACP) | cytoplasm | 1.3.1.9 | fabI | -
3-oxoacyl-[acyl-carrier-protein] synthase (n-C18:0) | H+ + Malonyl-[acyl-carrier protein] + Palmitoyl-ACP (n-C16:0ACP) -> 3-Oxooctadecanoyl-[acyl-carrier protein] + CO2 + acyl carrier protein | cytoplasm | 2.3.1.41 | fabF or fabB | -
3-oxoacyl-[acyl-carrier-protein] reductase (n-C18:0) | H+ + Nicotinamide adenine dinucleotide phosphate - reduced + 3-Oxooctadecanoyl-[acyl-carrier protein] <-> Nicotinamide adenine dinucleotide phosphate + (R)-3-Hydroxyoctadecanoyl-[acyl-carrier protein] | cytoplasm | 1.1.1.100 | fabG | -
3-hydroxyacyl-[acyl-carrier-protein] dehydratase (n-C18:0) | (R)-3-Hydroxyoctadecanoyl-[acyl-carrier protein] -> H2O + trans-octadec-2-enoyl-[acyl-carrier protein] | cytoplasm | 4.2.1.61 | fabA or fabZ | -
enoyl-[acyl-carrier-protein] reductase (NADH) (n-C18:0) | H+ + Nicotinamide adenine dinucleotide - reduced + trans-octadec-2-enoyl-[acyl-carrier protein] -> Octadecanoyl-ACP (n-C18:0ACP) + Nicotinamide adenine dinucleotide | cytoplasm | 1.3.1.9 | fabI | -
enoyl-[acyl-carrier-protein] reductase (NADPH) (n-C18:0) | H+ + Nicotinamide adenine dinucleotide phosphate - reduced + trans-octadec-2-enoyl-[acyl-carrier protein] -> Nicotinamide adenine dinucleotide phosphate + Octadecanoyl-ACP (n-C18:0ACP) | cytoplasm | 1.3.1.10 | fabI | -
acyl-[acyl-carrier-protein] synthetase  (n-C8:0) | ATP + octanoate (n-C8:0) + acyl carrier protein -> AMP + Octanoyl-ACP (n-C8:0ACP) + Diphosphate | cytoplasm | 6.2.1.20 | aas and acpP | -
3-oxoacyl-[acyl-carrier-protein] synthase (n-C10:0) | Octanoyl-ACP (n-C8:0ACP) + H+ + Malonyl-[acyl-carrier protein] -> 3-Oxodecanoyl-[acyl-carrier protein] + CO2 + acyl carrier protein | cytoplasm | 2.3.1.41 | fabB or fabF | -
3-oxoacyl-[acyl-carrier-protein] reductase (n-C10:0) | H+ + Nicotinamide adenine dinucleotide phosphate - reduced + 3-Oxodecanoyl-[acyl-carrier protein] <-> Nicotinamide adenine dinucleotide phosphate + (R)-3-Hydroxydecanoyl-[acyl-carrier protein] | cytoplasm | 1.1.1.100 | fabG | -
3-hydroxyacyl-[acyl-carrier-protein] dehydratase (n-C10:0) | (R)-3-Hydroxydecanoyl-[acyl-carrier protein] -> trans-Dec-2-enoyl-[acyl-carrier protein] + H2O | cytoplasm | 4.2.1.60 | fabA or fabZ | -
enoyl-[acyl-carrier-protein] reductase (NADH) (n-C10:0) | trans-Dec-2-enoyl-[acyl-carrier protein] + H+ + Nicotinamide adenine dinucleotide - reduced -> Nicotinamide adenine dinucleotide + Decanoyl-ACP (n-C10:0ACP) | cytoplasm | 1.3.1.9 | fabI | -
3-oxoacyl-[acyl-carrier-protein] synthase (n-C12:0) | H+ + Decanoyl-ACP (n-C10:0ACP) + Malonyl-[acyl-carrier protein] -> 3-Oxododecanoyl-[acyl-carrier protein] + CO2 + acyl carrier protein | cytoplasm | 2.3.1.41 | fabF or fabB | -
3-oxoacyl-[acyl-carrier-protein] reductase (n-C12:0) | 3-Oxododecanoyl-[acyl-carrier protein] + H+ + Nicotinamide adenine dinucleotide phosphate - reduced <-> Nicotinamide adenine dinucleotide phosphate + (R)-3-Hydroxydodecanoyl-[acyl-carrier protein] | cytoplasm | 1.1.1.100 | fabG | -
3-hydroxyacyl-[acyl-carrier-protein] dehydratase (n-C12:0) | (R)-3-Hydroxydodecanoyl-[acyl-carrier protein] -> H2O + trans-Dodec-2-enoyl-[acyl-carrier protein] | cytoplasm | 4.2.1.61 | fabZ or fabA | -
enoyl-[acyl-carrier-protein] reductase (NADH) (n-C12:0) | H+ + Nicotinamide adenine dinucleotide - reduced + trans-Dodec-2-enoyl-[acyl-carrier protein] -> Nicotinamide adenine dinucleotide + Dodecanoyl-ACP (n-C12:0ACP) | cytoplasm | 1.3.1.9 | fabI | -
fatty-acyl-ACP hydrolase | H2O + Dodecanoyl-ACP (n-C12:0ACP) -> H+ + Dodecanoate (n-C12:0) + acyl carrier protein | cytoplasm | 3.1.2.14 | acpH | -
acyl-[acyl-carrier-protein] synthetase  (n-C10:0) | ATP + acyl carrier protein + Decanoate (n-C10:0) -> AMP + Diphosphate + Decanoyl-ACP (n-C10:0ACP) | cytoplasm | 6.2.1.20 | aas and acpP | -
fatty-acyl-ACP hydrolase | Decanoyl-ACP (n-C10:0ACP) + H2O -> H+ + acyl carrier protein + Decanoate (n-C10:0) | cytoplasm | 3.1.2.14 | acpH | -
acyl-[acyl-carrier-protein] synthetase  (n-C12:0) | ATP + Dodecanoate (n-C12:0) + acyl carrier protein -> AMP + Diphosphate + Dodecanoyl-ACP (n-C12:0ACP) | cytoplasm | 6.2.1.20 | aas and acpP | -
3-oxoacyl-[acyl-carrier-protein] synthase (n-C14:0) | H+ + Malonyl-[acyl-carrier protein] + Dodecanoyl-ACP (n-C12:0ACP) -> 3-Oxotetradecanoyl-[acyl-carrier protein] + CO2 + acyl carrier protein | cytoplasm | 2.3.1.41 | fabB or fabF | -
3-oxoacyl-[acyl-carrier-protein] reductase (n-C14:0) | 3-Oxotetradecanoyl-[acyl-carrier protein] + H+ + Nicotinamide adenine dinucleotide phosphate - reduced <-> Nicotinamide adenine dinucleotide phosphate + (R)-3-Hydroxytetradecanoyl-[acyl-carrier protein] | cytoplasm | 1.1.1.100 | fabG | -
3-hydroxyacyl-[acyl-carrier-protein] dehydratase (n-C14:0) | (R)-3-Hydroxytetradecanoyl-[acyl-carrier protein] -> trans-Tetradec-2-enoyl-[acyl-carrier protein] + H2O | cytoplasm | 4.2.1.61 | fabA or fabZ | -
enoyl-[acyl-carrier-protein] reductase (NADH) (n-C14:0) | H+ + trans-Tetradec-2-enoyl-[acyl-carrier protein] + Nicotinamide adenine dinucleotide - reduced -> Myristoyl-ACP (n-C14:0ACP) + Nicotinamide adenine dinucleotide | cytoplasm | 1.3.1.9 | fabI | -
fatty-acyl-ACP hydrolase | Myristoyl-ACP (n-C14:0ACP) + H2O -> H+ + tetradecanoate (n-C14:0) + acyl carrier protein | cytoplasm | 3.1.2.14 | acpH | -
acyl-[acyl-carrier-protein] synthetase  (n-C18:0) | ATP + octadecanoate (n-C18:0) + acyl carrier protein -> AMP + Diphosphate + Octadecanoyl-ACP (n-C18:0ACP) | cytoplasm | 6.2.1.20 | aas and acpP | -
acyl-[acyl-carrier-protein] synthetase  (n-C18:1) | ATP + octadecenoate (n-C18:1) + acyl carrier protein -> AMP + cis-octadec-11-enoyl-[acyl-carrier protein] (n-C18:1) + Diphosphate | cytoplasm | 6.2.1.20 | aas and acpP | -
acyl-[acyl-carrier-protein] synthetase  (n-C16:1) | Hexadecenoate (n-C16:1) + ATP + acyl carrier protein -> AMP + Diphosphate + cis-hexadec-9-enoyl-[acyl-carrier protein] (n-C16:1) | cytoplasm | 6.2.1.20 | aas and acpP | -
fatty-acyl-ACP hydrolase | H2O + cis-hexadec-9-enoyl-[acyl-carrier protein] (n-C16:1) -> Hexadecenoate (n-C16:1) + H+ + acyl carrier protein | cytoplasm | 3.1.2.14 | acpH | -
acyl-[acyl-carrier-protein] synthetase  (n-C16:0) | Hexadecanoate (n-C16:0) + ATP + acyl carrier protein -> AMP + Diphosphate + Palmitoyl-ACP (n-C16:0ACP) | cytoplasm | 6.2.1.20 | aas and acpP | -
fatty-acyl-ACP hydrolase | H2O + Palmitoyl-ACP (n-C16:0ACP) -> Hexadecanoate (n-C16:0) + H+ + acyl carrier protein | cytoplasm | 3.1.2.14 | acpH | -
acyl-[acyl-carrier-protein] synthetase  (n-C14:1) | ATP + acyl carrier protein + tetradecenoate (n-C14:1) -> AMP + Diphosphate + cis-tetradec-7-enoyl-[acyl-carrier protein] (n-C14:1) | cytoplasm | 6.2.1.20 | aas and acpP | -
3-oxoacyl-[acyl-carrier-protein] synthase (n-C16:1) | H+ + Malonyl-[acyl-carrier protein] + cis-tetradec-7-enoyl-[acyl-carrier protein] (n-C14:1) -> 3-oxo-cis-palm-9-eoyl-[acyl-carrier protein] + CO2 + acyl carrier protein | cytoplasm | 2.3.1.41 | fabB | -
3-oxoacyl-[acyl-carrier-protein] reductase (n-C16:1) | 3-oxo-cis-palm-9-eoyl-[acyl-carrier protein] + H+ + Nicotinamide adenine dinucleotide phosphate - reduced -> Nicotinamide adenine dinucleotide phosphate + (R)-3-hydroxy-cis-palm-9-eoyl-[acyl-carrier protein] | cytoplasm | 1.1.1.100 | fabG | -
3-hydroxyacyl-[acyl-carrier-protein] dehydratase (n-C16:1) | (R)-3-hydroxy-cis-palm-9-eoyl-[acyl-carrier protein] -> trans-3-cis-9-palmitoleoyl-[acyl-carrier protein] + H2O | cytoplasm | 4.2.1.61 | fabZ or fabA | -
enoyl-[acyl-carrier-protein] reductase (NADPH) (n-C16:1) | trans-3-cis-9-palmitoleoyl-[acyl-carrier protein] + H+ + Nicotinamide adenine dinucleotide phosphate - reduced -> Nicotinamide adenine dinucleotide phosphate + cis-hexadec-9-enoyl-[acyl-carrier protein] (n-C16:1) | cytoplasm | 1.3.1.10 | fabI | -
3-oxoacyl-[acyl-carrier-protein] synthase (n-C18:1) | H+ + cis-hexadec-9-enoyl-[acyl-carrier protein] (n-C16:1) + Malonyl-[acyl-carrier protein] -> CO2 + 3-oxo-cis-vacc-11-enoyl-[acyl-carrier protein] + acyl carrier protein | cytoplasm | 2.3.1.41 | fabF | -
3-oxoacyl-[acyl-carrier-protein] reductase (n-C18:1) | H+ + Nicotinamide adenine dinucleotide phosphate - reduced + 3-oxo-cis-vacc-11-enoyl-[acyl-carrier protein] -> Nicotinamide adenine dinucleotide phosphate + (R)-3-hydroxy-cis-vacc-11-enoyl-[acyl-carrier protein] | cytoplasm | 1.1.1.100 | fabG | -
3-hydroxyacyl-[acyl-carrier-protein] dehydratase (n-C18:1) | (R)-3-hydroxy-cis-vacc-11-enoyl-[acyl-carrier protein] -> trans-3-cis-11-vacceoyl-[acyl-carrier protein] + H2O | cytoplasm | 4.2.1.61 | fabA or fabZ | -
enoyl-[acyl-carrier-protein] reductase (NADPH) (n-C18:1) | H+ + trans-3-cis-11-vacceoyl-[acyl-carrier protein] + Nicotinamide adenine dinucleotide phosphate - reduced -> Nicotinamide adenine dinucleotide phosphate + cis-octadec-11-enoyl-[acyl-carrier protein] (n-C18:1) | cytoplasm | 1.3.1.10 | fabI | -
enoyl-[acyl-carrier-protein] reductase (NADH) (n-C18:1) | H+ + trans-3-cis-11-vacceoyl-[acyl-carrier protein] + Nicotinamide adenine dinucleotide - reduced -> cis-octadec-11-enoyl-[acyl-carrier protein] (n-C18:1) + Nicotinamide adenine dinucleotide | cytoplasm | 1.3.1.9 | fabI | -
enoyl-[acyl-carrier-protein] reductase (NADH) (n-C16:1) | trans-3-cis-9-palmitoleoyl-[acyl-carrier protein] + H+ + Nicotinamide adenine dinucleotide - reduced -> Nicotinamide adenine dinucleotide + cis-hexadec-9-enoyl-[acyl-carrier protein] (n-C16:1) | cytoplasm | 1.3.1.9 | fabI | -
fatty-acyl-ACP hydrolase | H2O + cis-tetradec-7-enoyl-[acyl-carrier protein] (n-C14:1) -> H+ + acyl carrier protein + tetradecenoate (n-C14:1) | cytoplasm | 3.1.2.14 | acpH | -
enoyl-[acyl-carrier-protein] reductase (NADPH) (n-C14:0) | H+ + trans-Tetradec-2-enoyl-[acyl-carrier protein] + Nicotinamide adenine dinucleotide phosphate - reduced -> Myristoyl-ACP (n-C14:0ACP) + Nicotinamide adenine dinucleotide phosphate | cytoplasm | 1.3.1.10 | fabI | -
enoyl-[acyl-carrier-protein] reductase (NADPH) (n-C12:0) | H+ + Nicotinamide adenine dinucleotide phosphate - reduced + trans-Dodec-2-enoyl-[acyl-carrier protein] -> Nicotinamide adenine dinucleotide phosphate + Dodecanoyl-ACP (n-C12:0ACP) | cytoplasm | 1.3.1.10 | fabI | -
enoyl-[acyl-carrier-protein] reductase (NADPH) (n-C10:0) | trans-Dec-2-enoyl-[acyl-carrier protein] + H+ + Nicotinamide adenine dinucleotide phosphate - reduced -> Nicotinamide adenine dinucleotide phosphate + Decanoyl-ACP (n-C10:0ACP) | cytoplasm | 1.3.1.10 | fabI | -
trans-2-decenoyl-ACP isomerase | trans-Dec-2-enoyl-[acyl-carrier protein] <-> cis-dec-3-enoyl-[acyl-carrier protein] (n-C10:1) | cytoplasm | - | fabA | -
3-oxoacyl-[acyl-carrier-protein] synthase (n-C12:1) | H+ + cis-dec-3-enoyl-[acyl-carrier protein] (n-C10:1) + Malonyl-[acyl-carrier protein] -> 3-oxo-cis-dodec-5-enoyl-[acyl-carrier protein] + CO2 + acyl carrier protein | cytoplasm | 2.3.1.41 | fabB | -
3-oxoacyl-[acyl-carrier-protein] reductase (n-C12:1) | 3-oxo-cis-dodec-5-enoyl-[acyl-carrier protein] + H+ + Nicotinamide adenine dinucleotide phosphate - reduced -> Nicotinamide adenine dinucleotide phosphate + (R)-3-hydroxy-cis-dodec-5-enoyl-[acyl-carrier protein] | cytoplasm | 1.1.1.100 | fabG | -
3-hydroxyacyl-[acyl-carrier-protein] dehydratase (n-C12:1) | (R)-3-hydroxy-cis-dodec-5-enoyl-[acyl-carrier protein] -> trans-3-cis-5-dodecenoyl-[acyl-carrier protein] + H2O | cytoplasm | 4.2.1.61 | fabZ or fabA | -
enoyl-[acyl-carrier-protein] reductase (NADPH) (n-C12:1) | H+ + trans-3-cis-5-dodecenoyl-[acyl-carrier protein] + Nicotinamide adenine dinucleotide phosphate - reduced -> Nicotinamide adenine dinucleotide phosphate + cis-dodec-5-enoyl-[acyl-carrier protein] (n-C12:1) | cytoplasm | 1.3.1.10 | fabI | -
3-oxoacyl-[acyl-carrier-protein] synthase (n-C14:1) | H+ + cis-dodec-5-enoyl-[acyl-carrier protein] (n-C12:1) + Malonyl-[acyl-carrier protein] -> 3-oxo-cis-myristol-7-eoyl-[acyl-carrier protein] + CO2 + acyl carrier protein | cytoplasm | 2.3.1.41 | fabB | -
3-oxoacyl-[acyl-carrier-protein] reductase (n-C14:1) | 3-oxo-cis-myristol-7-eoyl-[acyl-carrier protein] + H+ + Nicotinamide adenine dinucleotide phosphate - reduced -> Nicotinamide adenine dinucleotide phosphate + (R)-3-hydroxy-cis-myristol-7-eoyl-[acyl-carrier protein] | cytoplasm | 1.1.1.100 | fabG | -
3-hydroxyacyl-[acyl-carrier-protein] dehydratase (n-C14:1) | (R)-3-hydroxy-cis-myristol-7-eoyl-[acyl-carrier protein] -> H2O + trans-3-cis-7-myristoleoyl-[acyl-carrier protein] | cytoplasm | 4.2.1.61 | fabA or fabZ | -
enoyl-[acyl-carrier-protein] reductase (NADPH) (n-C14:1) | H+ + Nicotinamide adenine dinucleotide phosphate - reduced + trans-3-cis-7-myristoleoyl-[acyl-carrier protein] -> Nicotinamide adenine dinucleotide phosphate + cis-tetradec-7-enoyl-[acyl-carrier protein] (n-C14:1) | cytoplasm | 1.3.1.10 | fabI | -
enoyl-[acyl-carrier-protein] reductase (NADH) (n-C14:1) | H+ + Nicotinamide adenine dinucleotide - reduced + trans-3-cis-7-myristoleoyl-[acyl-carrier protein] -> Nicotinamide adenine dinucleotide + cis-tetradec-7-enoyl-[acyl-carrier protein] (n-C14:1) | cytoplasm | 1.3.1.9 | fabI | -
enoyl-[acyl-carrier-protein] reductase (NADH) (n-C12:1) | H+ + trans-3-cis-5-dodecenoyl-[acyl-carrier protein] + Nicotinamide adenine dinucleotide - reduced -> Nicotinamide adenine dinucleotide + cis-dodec-5-enoyl-[acyl-carrier protein] (n-C12:1) | cytoplasm | 1.3.1.9 | fabI | -
fatty-acyl-ACP hydrolase | Octanoyl-ACP (n-C8:0ACP) + H2O -> H+ + octanoate (n-C8:0) + acyl carrier protein | cytoplasm | 3.1.2.14 | acpH | -
enoyl-[acyl-carrier-protein] reductase (NADPH) (n-C16:0) | trans-Hexadec-2-enoyl-[acyl-carrier protein] + H+ + Nicotinamide adenine dinucleotide phosphate - reduced -> Nicotinamide adenine dinucleotide phosphate + Palmitoyl-ACP (n-C16:0ACP) | cytoplasm | 1.3.1.10 | fabI | -
fatty-acid-CoA ligase (dodecanoate transport via vectoral Co-A coupling) | Coenzyme A [cytoplasm] + ATP [cytoplasm] + H+ [periplasm] + Dodecanoate (n-C12:0) [periplasm] -> AMP [cytoplasm] + Diphosphate [cytoplasm] + H+ [cytoplasm] + Dodecanoyl-CoA (n-C12:0CoA) [cytoplasm] | several | 6.2.1.3 | fadK or fadD | -
fatty-acid-CoA thioesterase (dodecanoate) | Dodecanoyl-CoA (n-C12:0CoA) + H2O -> H+ + Coenzyme A + Dodecanoate (n-C12:0) | cytoplasm | 3.1.2.2 | tesB | -
phosphoglucosamine mutase | D-Glucosamine 1-phosphate <-> D-Glucosamine 6-phosphate | cytoplasm | 5.4.2.10 | glmM | -
fatty-acid-CoA ligase (decanoate transport via vectoral Co-A coupling) | Coenzyme A [cytoplasm] + ATP [cytoplasm] + Decanoate (n-C10:0) [periplasm] + H+ [periplasm] -> AMP [cytoplasm] + Diphosphate [cytoplasm] + H+ [cytoplasm] + Decanoyl-CoA (n-C10:0CoA) [cytoplasm] | several | 6.2.1.3 | fadD or fadK | -
fatty-acid-CoA thioesterase (decanoate) | H2O + Decanoyl-CoA (n-C10:0CoA) -> H+ + Coenzyme A + Decanoate (n-C10:0) | cytoplasm | 3.1.2.2 | tesB | -
glutamine-fructose-6-phosphate transaminase | D-Fructose 6-phosphate + L-Glutamine -> D-Glucosamine 6-phosphate + L-Glutamate | cytoplasm | 2.6.1.16 | glmS | -
dTDP-4-amino-4,6-dideoxy-D-glucose transaminase | dTDP-4-dehydro-6-deoxy-D-glucose + L-Glutamate -> 2-Oxoglutarate + dTDP-4-amino-4,6-dideoxy-D-galactose | cytoplasm | 2.6.1.33 | wecE | -
dTDP-4-amino-4,6-dideoxy-D-glucose acetyltransferase | dTDP-4-amino-4,6-dideoxy-D-galactose + Acetyl-CoA -> H+ + Coenzyme A + dTDP-4-acetamido-4,6-dideoxy-D-galactose | cytoplasm | 2.3.1.210 | rffC | -
dTDP-N-4-acetamido-4,6-dideoxy-D-galactose transferase | Undecaprenyl-diphospho-N-acetylglucosamine-N-acetylmannosaminuronate + dTDP-4-acetamido-4,6-dideoxy-D-galactose -> dTDP + H+ + Undecaprenyl-diphospho N-acetylglucosamine-N-acetylmannosaminuronate-N-acetamido-4,6-dideoxy-D-galactose | cytoplasm | 2.4.1.325 | wecF | -
glutamate racemase | D-Glutamate <-> L-Glutamate | cytoplasm | 5.1.1.3 | murI | -
fatty-acid-CoA ligase (hexadecenoate transport via vectoral Co-A coupling) | Coenzyme A [cytoplasm] + ATP [cytoplasm] + Hexadecenoate (n-C16:1) [periplasm] + H+ [periplasm] -> AMP [cytoplasm] + Diphosphate [cytoplasm] + H+ [cytoplasm] + Hexadecenoyl-CoA (n-C16:1CoA) [cytoplasm] | several | 6.2.1.3 | fadD or fadK | -
fatty-acid-CoA thioesterase (hexadecenoate) | Hexadecenoyl-CoA (n-C16:1CoA) + H2O -> Hexadecenoate (n-C16:1) + H+ + Coenzyme A | cytoplasm | - | tesB | -
fatty-acid-CoA ligase (octadecanoate transport via vectoral Co-A coupling) | Coenzyme A [cytoplasm] + octadecanoate (n-C18:0) [periplasm] + ATP [cytoplasm] + H+ [periplasm] -> AMP [cytoplasm] + Diphosphate [cytoplasm] + H+ [cytoplasm] + Stearoyl-CoA (n-C18:0CoA) [cytoplasm] | several | 6.2.1.3 | fadK or fadD | -
fatty-acid-CoA thioesterase (octadecanoate) | H2O + Stearoyl-CoA (n-C18:0CoA) -> H+ + Coenzyme A + octadecanoate (n-C18:0) | cytoplasm | 3.1.2.2 | tesB | -
D-alanine-D-alanine ligase (reversible) | 2 D-Alanine + ATP <-> H+ + D-Alanyl-D-alanine + Phosphate + ADP | cytoplasm | 6.3.2.4 | ddlA or ddlB | -
UDP-N-acetylmuramoyl-L-alanyl-D-glutamyl-meso-2,6-diaminopimeloyl-D-alanyl-D-alanine synthetase | ATP + D-Alanyl-D-alanine + UDP-N-acetylmuramoyl-L-alanyl-D-gamma-glutamyl-meso-2,6-diaminopimelate -> H+ + UDP-N-acetylmuramoyl-L-alanyl-D-glutamyl-meso-2,6-diaminopimeloyl-D-alanyl-D-alanine + Phosphate + ADP | cytoplasm | 6.3.2.15 | murF | -
phospho-N-acetylmuramoyl-pentapeptide-transferase (meso-2,6-diaminopimelate) | UDP-N-acetylmuramoyl-L-alanyl-D-glutamyl-meso-2,6-diaminopimeloyl-D-alanyl-D-alanine + Undecaprenyl phosphate -> Undecaprenyl-diphospho-N-acetylmuramoyl-L-alanyl-D-glutamyl-meso-2,6-diaminopimeloyl-D-alanyl-D-alanine + UMP | cytoplasm | 2.7.8.13 | mraY | -
UDP-N-acetylglucosamine-N-acetylmuramyl-(pentapeptide)pyrophosphoryl-undecaprenol N-acetylglucosamine transferase | Undecaprenyl-diphospho-N-acetylmuramoyl-L-alanyl-D-glutamyl-meso-2,6-diaminopimeloyl-D-alanyl-D-alanine + UDP-N-acetyl-D-glucosamine -> H+ + Undecaprenyl-diphospho-N-acetylmuramoyl-(N-acetylglucosamine)-L-ala-D-glu-meso-2,6-diaminopimeloyl-D-ala-D-ala + UDP | cytoplasm | 2.4.1.227 | murG | -
glucose-1-phosphate thymidylyltransferase | H+ + D-Glucose 1-phosphate + dTTP -> Diphosphate + dTDPglucose | cytoplasm | 2.7.7.24 | rfbA or rffH | -
dTDPglucose 4,6-dehydratase | dTDPglucose -> H2O + dTDP-4-dehydro-6-deoxy-D-glucose | cytoplasm | 4.2.1.46 | rffG or rfbB | -
dTDP-4-dehydrorhamnose 3,5-epimerase | dTDP-4-dehydro-6-deoxy-D-glucose -> dTDP-4-dehydro-6-deoxy-L-mannose | cytoplasm | 5.1.3.13 | rfbC | -
dTDP-4-dehydrorhamnose reductase | H+ + Nicotinamide adenine dinucleotide phosphate - reduced + dTDP-4-dehydro-6-deoxy-L-mannose -> Nicotinamide adenine dinucleotide phosphate + dTDP-L-rhamnose | cytoplasm | 1.1.1.133 | rfbD | -
3-oxoacyl-[acyl-carrier-protein] reductase (n-C4:0) | H+ + Nicotinamide adenine dinucleotide phosphate - reduced + Acetoacetyl-ACP <-> Nicotinamide adenine dinucleotide phosphate + (3R)-3-Hydroxyacyl-[acyl-carrier protein] | cytoplasm | 1.1.1.100 | fabG | -
3-hydroxyacyl-[acyl-carrier-protein] dehydratase (n-C4:0) | (3R)-3-Hydroxyacyl-[acyl-carrier protein] -> H2O + But-2-enoyl-[acyl-carrier protein] | cytoplasm | 4.2.1.58 | fabA or fabZ | -
enoyl-[acyl-carrier-protein] reductase (NADH) (n-C4:0) | H+ + Nicotinamide adenine dinucleotide - reduced + But-2-enoyl-[acyl-carrier protein] -> Nicotinamide adenine dinucleotide + Butyryl-ACP (n-C4:0ACP) | cytoplasm | 1.3.1.9 | fabI | -
3-oxoacyl-[acyl-carrier-protein] synthase (n-C6:0) | H+ + Malonyl-[acyl-carrier protein] + Butyryl-ACP (n-C4:0ACP) -> 3-Oxohexanoyl-[acyl-carrier protein] + CO2 + acyl carrier protein | cytoplasm | 2.3.1.41 | fabF or fabB | -
3-oxoacyl-[acyl-carrier-protein] reductase (n-C6:0) | H+ + Nicotinamide adenine dinucleotide phosphate - reduced + 3-Oxohexanoyl-[acyl-carrier protein] <-> Nicotinamide adenine dinucleotide phosphate + (R)-3-Hydroxyhexanoyl-[acyl-carrier protein] | cytoplasm | 1.1.1.100 | fabG | -
3-hydroxyacyl-[acyl-carrier-protein] dehydratase (n-C6:0) | (R)-3-Hydroxyhexanoyl-[acyl-carrier protein] -> H2O + trans-Hex-2-enoyl-[acyl-carrier protein] | cytoplasm | 4.2.1.58 | fabA or fabZ | -
enoyl-[acyl-carrier-protein] reductase (NADH) (n-C6:0) | H+ + Nicotinamide adenine dinucleotide - reduced + trans-Hex-2-enoyl-[acyl-carrier protein] -> Nicotinamide adenine dinucleotide + Hexanoyl-ACP (n-C6:0ACP) | cytoplasm | 1.3.1.9 | fabI | -
3-oxoacyl-[acyl-carrier-protein] synthase (n-C8:0) | H+ + Malonyl-[acyl-carrier protein] + Hexanoyl-ACP (n-C6:0ACP) -> CO2 + 3-Oxooctanoyl-[acyl-carrier protein] + acyl carrier protein | cytoplasm | 2.3.1.41 | fabB or fabF | -
3-oxoacyl-[acyl-carrier-protein] reductase (n-C8:0) | H+ + Nicotinamide adenine dinucleotide phosphate - reduced + 3-Oxooctanoyl-[acyl-carrier protein] <-> Nicotinamide adenine dinucleotide phosphate + (R)-3-Hydroxyoctanoyl-[acyl-carrier protein] | cytoplasm | 1.1.1.100 | fabG | -
3-hydroxyacyl-[acyl-carrier-protein] dehydratase (n-C8:0) | (R)-3-Hydroxyoctanoyl-[acyl-carrier protein] -> trans-Oct-2-enoyl-[acyl-carrier protein] + H2O | cytoplasm | 4.2.1.58 | fabA or fabZ | -
enoyl-[acyl-carrier-protein] reductase (NADPH) (n-C8:0) | H+ + trans-Oct-2-enoyl-[acyl-carrier protein] + Nicotinamide adenine dinucleotide phosphate - reduced -> Nicotinamide adenine dinucleotide phosphate + Octanoyl-ACP (n-C8:0ACP) | cytoplasm | 1.3.1.10 | fabI | -
enoyl-[acyl-carrier-protein] reductase (NADH) (n-C8:0) | H+ + trans-Oct-2-enoyl-[acyl-carrier protein] + Nicotinamide adenine dinucleotide - reduced -> Octanoyl-ACP (n-C8:0ACP) + Nicotinamide adenine dinucleotide | cytoplasm | 1.3.1.9 | fabI | -
enoyl-[acyl-carrier-protein] reductase (NADPH) (n-C6:0) | H+ + Nicotinamide adenine dinucleotide phosphate - reduced + trans-Hex-2-enoyl-[acyl-carrier protein] -> Nicotinamide adenine dinucleotide phosphate + Hexanoyl-ACP (n-C6:0ACP) | cytoplasm | 1.3.1.10 | fabI | -
enoyl-[acyl-carrier-protein] reductase (NADPH) (n-C4:0) | H+ + Nicotinamide adenine dinucleotide phosphate - reduced + But-2-enoyl-[acyl-carrier protein] -> Nicotinamide adenine dinucleotide phosphate + Butyryl-ACP (n-C4:0ACP) | cytoplasm | 1.3.1.10 | fabI | -
myo-inositol 1-phosphatase | 1D-myo-Inositol 1-phosphate + H2O -> myo-Inositol + Phosphate | cytoplasm | 3.1.3.25 | suhB | -
undecaprenyl-diphosphatase (periplasm) | Undecaprenyl diphosphate + H2O -> Phosphate + Undecaprenyl phosphate + H+ | periplasm | 3.6.1.27 | (pgpB or bacA) or ybjG | -
fatty-acid-CoA ligase (hexanoate transport via vectoral Co-A coupling) | Coenzyme A [cytoplasm] + ATP [cytoplasm] + Hexanoate (n-C6:0) [periplasm] + H+ [periplasm] -> AMP [cytoplasm] + Diphosphate [cytoplasm] + H+ [cytoplasm] + Hexanoyl-CoA (n-C6:0CoA) [cytoplasm] | several | 6.2.1.3 | fadD or fadK | -
fatty-acid-CoA thioesterase (hexanoate) | H2O + Hexanoyl-CoA (n-C6:0CoA) -> H+ + Coenzyme A + Hexanoate (n-C6:0) | cytoplasm | - | tesB | -
glucosamine-1-phosphate N-acetyltransferase | D-Glucosamine 1-phosphate + Acetyl-CoA -> H+ + Coenzyme A + N-Acetyl-D-glucosamine 1-phosphate | cytoplasm | 2.3.1.157 | glmU | -
UDP-N-acetylglucosamine diphosphorylase | UTP + H+ + N-Acetyl-D-glucosamine 1-phosphate -> Diphosphate + UDP-N-acetyl-D-glucosamine | cytoplasm | 2.7.7.23 | glmU | -
UDP-N-acetylglucosamine 2-epimerase | UDP-N-acetyl-D-glucosamine <-> UDP-N-acetyl-D-mannosamine | cytoplasm | 5.1.3.14 | wecB | -
UDP-N-acetyl-D-mannosamine oxidoreductase | 2 Nicotinamide adenine dinucleotide + UDP-N-acetyl-D-mannosamine + H2O -> 3 H+ + UDP-N-acetyl-D-mannosaminouronate + 2 Nicotinamide adenine dinucleotide - reduced | cytoplasm | 1.1.1.336 | wecC | -
UDP-N-acetyl-D-mannosaminuronic acid transferase | UDP-N-acetyl-D-mannosaminouronate + Undecaprenyl diphospho N-acetyl-glucosamine -> Undecaprenyl-diphospho-N-acetylglucosamine-N-acetylmannosaminuronate + H+ + UDP | cytoplasm | 2.4.1.180 | rffM | -
UDP-N-acetylglucosamine 1-carboxyvinyltransferase | UDP-N-acetyl-D-glucosamine + Phosphoenolpyruvate -> UDP-N-acetyl-3-O-(1-carboxyvinyl)-D-glucosamine + Phosphate | cytoplasm | 2.5.1.7 | murA | -
UDP-N-acetylenolpyruvoylglucosamine reductase | H+ + Nicotinamide adenine dinucleotide phosphate - reduced + UDP-N-acetyl-3-O-(1-carboxyvinyl)-D-glucosamine -> Nicotinamide adenine dinucleotide phosphate + UDP-N-acetylmuramate | cytoplasm | 1.1.1.158 | murB | -
UDP-N-acetylmuramoyl-L-alanine synthetase | ATP + UDP-N-acetylmuramate + L-Alanine -> H+ + Phosphate + ADP + UDP-N-acetylmuramoyl-L-alanine | cytoplasm | 6.3.2.8 | murC | -
UDP-N-acetylmuramoyl-L-alanyl-D-glutamate synthetase | D-Glutamate + ATP + UDP-N-acetylmuramoyl-L-alanine -> H+ + UDP-N-acetylmuramoyl-L-alanyl-D-glutamate + Phosphate + ADP | cytoplasm | 6.3.2.9 | murD | -
UDP-N-acetylmuramoyl-L-alanyl-D-glutamyl-meso-2,6-diaminopimelate synthetase | ATP + meso-2,6-Diaminoheptanedioate + UDP-N-acetylmuramoyl-L-alanyl-D-glutamate -> H+ + Phosphate + ADP + UDP-N-acetylmuramoyl-L-alanyl-D-gamma-glutamyl-meso-2,6-diaminopimelate | cytoplasm | 6.3.2.13 | murE | -
UDP-N-acetylglucosamine:undecaprenylphosphate N-acetylglucosamine -1-phosphate transferase | UDP-N-acetyl-D-glucosamine + Undecaprenyl phosphate -> UMP + Undecaprenyl diphospho N-acetyl-glucosamine | cytoplasm | - | wecA | -
fatty-acid-CoA ligase (tetradecenoate transport via vectoral Co-A coupling) | tetradecenoate (n-C14:1) [periplasm] + Coenzyme A [cytoplasm] + ATP [cytoplasm] + H+ [periplasm] -> AMP [cytoplasm] + Diphosphate [cytoplasm] + Tetradecenoyl-CoA (n-C14:1CoA) [cytoplasm] + H+ [cytoplasm] | several | 6.2.1.3 | fadK or fadD | -
fatty-acid-CoA thioesterase (tetradecenoate) | Tetradecenoyl-CoA (n-C14:1CoA) + H2O -> H+ + Coenzyme A + tetradecenoate (n-C14:1) | cytoplasm | - | tesB | -
fatty-acid-CoA ligase (octanoate transport via vectoral Co-A coupling) | Coenzyme A [cytoplasm] + ATP [cytoplasm] + octanoate (n-C8:0) [periplasm] + H+ [periplasm] -> AMP [cytoplasm] + Diphosphate [cytoplasm] + H+ [cytoplasm] + Octanoyl-CoA (n-C8:0CoA) [cytoplasm] | several | 6.2.1.3 | fadD or fadK | -
fatty-acid-CoA thioesterase (octanoate) | H2O + Octanoyl-CoA (n-C8:0CoA) -> H+ + Coenzyme A + octanoate (n-C8:0) | cytoplasm | - | tesB | -
UDPgalactopyranose mutase | UDPgalactose -> UDP-D-galacto-1,4-furanose | cytoplasm | 5.4.99.9 | glf | -
fatty-acid-CoA ligase (hexadecanoate transport via vectoral Co-A coupling) | Coenzyme A [cytoplasm] + ATP [cytoplasm] + H+ [periplasm] + Hexadecanoate (n-C16:0) [periplasm] -> AMP [cytoplasm] + Diphosphate [cytoplasm] + H+ [cytoplasm] + Palmitoyl-CoA (n-C16:0CoA) [cytoplasm] | several | 6.2.1.3 | fadK or fadD | -
fatty-acid-CoA thioesterase (hexadecanoate) | Palmitoyl-CoA (n-C16:0CoA) + H2O -> Hexadecanoate (n-C16:0) + H+ + Coenzyme A | cytoplasm | 3.1.2.2, 3.1.2.22 | tesB | -
undecaprenyl-diphosphatase | Undecaprenyl diphosphate + H2O -> H+ + Phosphate + Undecaprenyl phosphate | cytoplasm | 3.6.1.27 | (ybjG or pgpB) or bacA | -
fatty-acid-CoA ligase (octadecenoate transport via vectoral Co-A coupling) | Coenzyme A [cytoplasm] + ATP [cytoplasm] + octadecenoate (n-C18:1) [periplasm] + H+ [periplasm] -> AMP [cytoplasm] + Diphosphate [cytoplasm] + H+ [cytoplasm] + Octadecenoyl-CoA (n-C18:1CoA) [cytoplasm] | several | 6.2.1.3 | fadD or fadK | -
fatty-acid-CoA thioesterase (octadecenoate) | Octadecenoyl-CoA (n-C18:1CoA) + H2O -> H+ + Coenzyme A + octadecenoate (n-C18:1) | cytoplasm | - | tesB | -
Ethanolamine ammonia-lyase | Ethanolamine -> Acetaldehyde + Ammonium | cytoplasm | 4.3.1.7 | eutC and eutB | -
GDP-mannose phyrophosphatase | GDP-D-mannose + H2O -> 2 H+ + D-Mannose 1-phosphate + GMP | cytoplasm | 3.6.1.-, 3.6.1.21 | nudK | -
mannose-1-phosphate guanylyltransferase (GDP) | GDP + H+ + D-Mannose 1-phosphate -> GDP-D-mannose + Phosphate | cytoplasm | 2.7.7.22 | cpsB | -
GDP-mannose mannosyl hydrolase | GDP-D-mannose + H2O -> GDP + H+ + D-Mannose | cytoplasm | - | gmm | -
GDP-D-mannose dehydratase | GDP-D-mannose -> GDP-4-dehydro-6-deoxy-D-mannose + H2O | cytoplasm | 4.2.1.47 | gmd | -
GDP-4-dehydro-6-deoxy-D-mannose epimerase | GDP-4-dehydro-6-deoxy-D-mannose -> GDP-4-oxo-L-fucose | cytoplasm | 5 | fcl | -
GDP-4-oxo-L-fucose reductase | H+ + Nicotinamide adenine dinucleotide phosphate - reduced + GDP-4-oxo-L-fucose -> GDP-L-fucose + Nicotinamide adenine dinucleotide phosphate | cytoplasm | 1.1.1.271 | fcl | -

Genes: wecB, fabA, fabZ, acpH, galU, fadK, fadD, murA, fabF, fabB, glmM, murG, glmU, ugd, murD, nudK, fabI, gmm, glmS, rffM, wecE, rffG, rfbB, murB, fabG, gmd, ddlA, ddlB, tesB, rfbA, rffH, suhB, pgpB, bacA, ybjG, cpsB, mraY, murC, fcl, aas, acpP, murF, wecC, murI, glf, murE, wecF, rfbC, rfbD, rffC, wecA, eutC, eutB

Subsystem: Cell Envelope Biosynthesis